carve_LBmedium_Btheta (inestm28/BioinformaticsDissertation2022): Energy Production and Conversion
Organism: an organism or community that the file does not name
5 reactions and 4 genes.
The model file names no subsystems; reactions are grouped by the subsystem or pathway that their identifiers have in BiGG, VMH, KEGG or MetaCyc, so a group may be only a fragment of its pathway.

reaction | equation | compartment | EC | gene rule | PMID
Acetolactate synthase | H+ + Pyruvate + Thiamine diphosphate → CO2 + Hydroxy ethyl Thiamin diphosphate | cytosol | 2.2.1.6 | WP_008766152.1 | -
FADH2 dehydrogenase (menaquinone 7 as acceptor) | FADH2 + Menaquinone 7 → FAD + Menaquinol 7 | cytosol | - | WP_011107670.1 | -
Isocitrate:NADP+ oxidoreductase (decarboxylating) | Isocitrate + NADP+ ⇌ H+ + NADPH + Oxalosuccinate | cytosol | - | WP_011108123.1 | -
Oxalosuccinate carboxy-lyase (2-oxoglutarate-forming) | H+ + Oxalosuccinate → 2-Oxoglutarate + CO2 | cytosol | - | WP_011108123.1 | -
Phosphofructokinase (s7p) | ATP + Sedoheptulose 7-phosphate → ADP + Sedoheptulose 1,7-bisphosphate + H+ | cytosol | - | WP_008761048.1 | -

Genes: WP_008766152.1, WP_011107670.1, WP_011108123.1, WP_008761048.1